1415775.6 (emmamglass/PATHGENN): genome-scale metabolic model of Clostridium baratii str. Sullivan
File 1415775.6.sbml in the GitHub repository emmamglass/PATHGENN.

The model has 1080 reactions, 1152 metabolites and 995 genes. Metabolites by compartment: cytosol 1113, extracellular 39.
The model file names no subsystems; reactions are grouped by the subsystem or pathway that their identifiers have in BiGG, VMH, KEGG or MetaCyc, so a group may be only a fragment of its pathway.

Subsystems (reactions, genes):
- Reactions with no subsystem: 88, 149
- Purine metabolism: 74, 93
- Pyrimidine metabolism: 70, 57
- Exchange and demand reactions: 42, 0
- Porphyrin and chlorophyll metabolism: 39, 46
- Transport: 37, 0
- Fatty acid biosynthesis: 35, 18
- Glycolysis / Gluconeogenesis: 31, 62
- Arginine and proline metabolism: 25, 25
- Galactose metabolism: 25, 34
- Cysteine and methionine metabolism: 23, 29
- Amino sugar and nucleotide sugar metabolism: 22, 29
- Glycine, serine and threonine metabolism: 21, 27
- Metabolism of xenobiotics by cytochrome P450: 20, 2
- Pentose phosphate pathway: 19, 34
- Ubiquinone and other terpenoid-quinone biosynthesis: 18, 16
- Phenylalanine, tyrosine and tryptophan biosynthesis: 17, 21
- Glycerophospholipid metabolism: 16, 24
- Starch and sucrose metabolism: 16, 27
- One carbon pool by folate: 16, 14
- Valine, leucine and isoleucine biosynthesis: 16, 10
- Fructose and mannose metabolism: 15, 39
- Alanine, aspartate and glutamate metabolism: 15, 32
- Nicotinate and nicotinamide metabolism: 15, 16
- Histidine metabolism: 14, 21
- Terpenoid backbone biosynthesis: 14, 15
- Lysine biosynthesis: 13, 24
- Folate biosynthesis: 13, 15
- Pantothenate and CoA biosynthesis: 12, 12
- Vitamin B6 metabolism: 11, 6
- Glycerolipid metabolism: 11, 23
- Drug metabolism - other enzymes: 10, 12
- Thiamine metabolism: 9, 11
- Pyruvate metabolism: 9, 22
- Pentose and glucuronate interconversions: 9, 12
- Methane metabolism: 9, 12
- Valine, leucine and isoleucine degradation: 9, 5
- Phenylalanine metabolism: 8, 19
- Peptidoglycan biosynthesis: 8, 11
- Fatty Acid Degradation: 8, 10
- Nitrogen metabolism: 7, 15
- Glyoxylate and dicarboxylate metabolism: 7, 13
- Propanoate metabolism: 7, 15
- Tryptophan metabolism: 7, 6
- Selenocompound metabolism: 7, 21
- Citrate cycle (TCA cycle): 6, 6
- Butanoate metabolism: 6, 7
- Chlorocyclohexane and chlorobenzene degradation: 6, 3
- Glucosinolate biosynthesis: 6, 1
- Riboflavin metabolism: 5, 16
- Sphingolipid metabolism: 5, 6
- D-Glutamine and D-glutamate metabolism: 4, 6
- Taurine and hypotaurine metabolism: 4, 8
- Phenylpropanoid biosynthesis: 4, 3
- Glutathione metabolism: 4, 8
- Drug metabolism - cytochrome P450: 4, 2
- Tyrosine metabolism: 4, 5
- Aminobenzoate degradation: 4, 5
- Chloroalkane and chloroalkene degradation: 4, 6
- Sulfur metabolism: 4, 6
- Primary bile acid biosynthesis: 4, 1
- beta-Alanine metabolism: 3, 7
- Ascorbate and aldarate metabolism: 3, 11
- Biotin metabolism: 3, 4
- D-Alanine metabolism: 3, 5
- Inositol phosphate metabolism: 3, 3
- Benzoate degradation: 3, 5
- fatty acid beta-oxidation II (peroxisome): 3, 4
- Limonene and pinene degradation: 3, 3
- Toluene degradation: 3, 2
- Phosphonate and phosphinate metabolism: 3, 3
- Monoterpenoid biosynthesis: 3, 1
- Cyanoamino acid metabolism: 2, 1
- Carbon fixation in photosynthetic organisms: 2, 7
- molybdenum cofactor biosynthesis: 2, 7
- Fatty acid elongation: 2, 2
- Aminoacyl-tRNA biosynthesis: 2, 1
- Biosynthesis of type II polyketide products: 2, 1
- Caprolactam degradation: 2, 3
- Streptomycin biosynthesis: 2, 11
- Butirosin and neomycin biosynthesis: 2, 5
- Fluorobenzoate degradation: 2, 2
- Naphthalene degradation: 2, 3
- Ether lipid metabolism: 2, 3
- Lipoic acid metabolism: 2, 1
- Biosynthesis of ansamycins: 1, 6
- lactose degradation II: 1, 2
- Styrene degradation: 1, 1
- cyanate degradation: 1, 2
- Biosynthesis of unsaturated fatty acids: 1, 7
- ribose phosphorylation: 1, 1
- Glycosphingolipid biosynthesis - ganglio series: 1, 6
- superpathway of seleno-compound metabolism: 1, 2
- enterobacterial common antigen biosynthesis: 1, 1
- pyruvate fermentation to acetate and lactate I: 1, 4
- Biosynthesis of type II polyketide backbone: 1, 1
- Polyketide sugar unit biosynthesis: 1, 1
- trehalose degradation I (low osmolarity): 1, 2
- Carbon fixation pathways in prokaryotes: 1, 1
- glycerol degradation V: 1, 6
- superpathway of cytosolic glycolysis (plants), pyruvate dehydrogenase and TCA cycle: 1, 2
- Lysine degradation: 1, 1
- Retinol metabolism: 1, 1
- Penicillin and cephalosporin biosynthesis: 1, 1
- acetyl-CoA fermentation to butanoate II: 1, 1
- Steroid hormone biosynthesis: 1, 1
- base-degraded thiamine salvage: 1, 1
- N-Glycan biosynthesis: 1, 1
- Isoflavonoid biosynthesis: 1, 1
- L-lysine biosynthesis I: 1, 0
- L-proline biosynthesis II (from arginine): 1, 0
- vanillin biosynthesis I: 1, 0
- poly(ribitol phosphate) wall teichoic acid biosynthesis I (B. subtilis): 1, 0
- rubber biosynthesis: 1, 0
- iron reduction and absorption: 1, 0

Biomass reaction Biomass Reaction: 0.4 Protein biosynthesis + 0.15 RNA transcription + 0.05 DNA replication + 0.05 Lipid + 0.2 Cell Wall polymer + 0.2 Cofactor Pool + 20 H2O + 20 ATP => Biomass + 20 ADP + 20 Phosphate